Cardiolipin Biosynthesis CL(a-13:0/18:0/a-21:0/23:0) (SMP0239659)

Organism: Homo sapiens
Category: Metabolite Pathway / Metabolic

Description
Cardiolipin (CL) is an important component of the inner mitochondrial membrane where it constitutes about 20% of the total lipid composition. It is essential for the optimal function of numerous enzymes that are involved in mitochondrial energy metabolism (Wikipedia). Cardiolipin biosynthesis occurs mainly in the mitochondria, but there also exists an alternative synthesis route for CDP-diacylglycerol that takes place in the endoplasmic reticulum. This second route may supplement this pathway. All membrane-localized enzymes are coloured dark green in the image. First, dihydroxyacetone phosphate (or glycerone phosphate) from glycolysis is used by the cytosolic enzyme glycerol-3-phosphate dehydrogenase [NAD(+)] to synthesize sn-glycerol 3-phosphate. Second, the mitochondrial outer membrane enzyme glycerol-3-phosphate acyltransferase esterifies an acyl-group to the sn-1 position of sn-glycerol 3-phosphate to form 1-acyl-sn-glycerol 3-phosphate (lysophosphatidic acid or LPA). Third, the enzyme 1-acyl-sn-glycerol-3-phosphate acyltransferase converts LPA into phosphatidic acid (PA or 1,2-diacyl-sn-glycerol 3-phosphate) by esterifying an acyl-group to the sn-2 position of the glycerol backbone. PA is then transferred to the inner mitochondrial membrane to continue cardiolipin synthesis. Fourth, magnesium-dependent phosphatidate cytidylyltransferase catalyzes the conversion of PA into CDP-diacylglycerol. Fifth, CDP-diacylglycerol--glycerol-3-phosphate 3-phosphatidyltransferase synthesizes phosphatidylglycerophosphate (PGP). Sixth, phosphatidylglycerophosphatase and protein-tyrosine phosphatase dephosphorylates PGP to form phosphatidylglycerol (PG). Last, cardiolipin synthase catalyzes the synthesis of cardiolipin by transferring a phosphatidyl group from a second CDP-diacylglycerol to PG. It requires a divalent metal cation cofactor.

Reactions among these elements
1. Dihydroxyacetone phosphate + NADH => Glycerol 3-phosphate + NAD; catalyst: Glycerol-3-phosphate dehydrogenase [NAD(+)], cytoplasmic (GPD1)
2. Anteisotridecanoyl-CoA + Glycerol 3-phosphate => Coenzyme A + LysoPA(a-13:0/0:0); catalyst: Glycerol-3-phosphate acyltransferase (GPAM)

Proteins
Glycerol-3-phosphate dehydrogenase [NAD(+)], cytoplasmic (GPD1, P21695); 1-Acyl-sn-glycerol-3-phosphate acyltransferase epsilon (AGPAT5, Q9NUQ2); Phosphatidate cytidylyltransferase 2 (CDS2, O95674); CDP-diacylglycerol--glycerol-3-phosphate 3-phosphatidyltransferase, mitochondrial (PGS1, Q32NB8); Phosphatidylglycerophosphatase and protein-tyrosine phosphatase 1 (PTPMT1, Q8WUK0); Cardiolipin synthase (CRLS1, Q9UJA2); Glycerol-3-phosphate acyltransferase

Genes in the diagram
GPAM

Metabolites
Anteisotridecanoyl-CoA; Coenzyme A; Cytidine monophosphate; Cytidine triphosphate; Dihydroxyacetone phosphate; Glycerol 3-phosphate; Hydrogen Ion; LysoPA(a-13:0/0:0); NAD; NADH; PG(16:0/16:0); Phosphate; Pyrophosphate; Stearoyl-CoA; Water

References
PMID 16678169, PMID 21173190, PMID 22409430, PMID 18238778, PMID 16460752, PMID 24549054, PMID 7772607, PMID 14702039, PMID 17974005